One subsystem of BI_AH_community (m-3-lab/giFBA), a genome-scale metabolic model of Bifidobacterium longum subsp. infantis ATCC 15697 = JCM 1222 = DSM 20088: 3 reactions and 14 genes.
The model file names no subsystems; reactions are grouped by the subsystem or pathway that their identifiers have in BiGG, VMH, KEGG or MetaCyc, so a group may be only a fragment of its pathway.

reaction | equation | compartment | EC | gene rule | PMID
1,4-dihydroxy-2-naphthoate octaprenyltransferase (EC 2.5.1.74) | 1,4-Dihydroxy-2-naphthoate + Phytyl diphosphate <=> Demethylphylloquinone + CO2 + H+ + Diphosphate | c__BI | 2.5.1.74 | 391904.5.peg.2170 | -
Tyrosine Transaminase | 2-Oxoglutarate + L-tyrosine <=> 3-(4-hydroxyphenyl)pyruvate + L-glutamate | c__BI | 2.6.1.1, 2.6.1.5, 2.6.1.57, 2.6.1.9 | 391904.8.1497_21_16.peg or 391904.8.1497_21_16.peg or 391904.8.2016_21.peg or 391904.8.2372_21.peg or 391904.8.499_21.peg or 391904.8.608_21.peg or 391904.8.847_20.peg | -
Tyrosine Transaminase | 2-Oxoglutarate + L-tyrosine <=> 3-(4-hydroxyphenyl)pyruvate + L-glutamate | c__AH | 2.6.1.1, 2.6.1.5, 2.6.1.57, 2.6.1.9 | 411469.3.1031_16_21.peg or 411469.3.1031_16_21.peg or 411469.3.1652_21.peg or 411469.3.1653_21.peg or 411469.3.1806_20.peg or 411469.3.1971_21.peg or 411469.3.742_16_21.peg or 411469.3.742_16_21.peg or 411469.3.997_21.peg | -

Subsystem: Ubiquinone and other terpenoid-quinone biosynthesis